Path2Models BMID000000142338: genome-scale metabolic model of Escherichia coli (strain B / BL21-DE3)
Generated automatically from KEGG and MetaCyc with the SuBliMinaL Toolbox for the Path2Models project (PMID 24180668). The file also holds 2103 placeholder transport steps without genes, one for each metabolite, which are not listed.

The model has 2209 reactions, 4146 metabolites and 2005 genes. Metabolites by compartment: intracellular 2057, extracellular 2056, biomass 33.
The model assigns no subsystems; reactions are grouped by the KEGG pathway of their KEGG reaction, so a group may be only a fragment of its pathway. Arrows are two-way because the pipeline did not curate directions.

Subsystems (reactions, genes):
- Reactions with no subsystem: 871, 688
- Purine metabolism: 111, 143
- Pyrimidine metabolism: 92, 102
- Arginine and proline metabolism: 53, 77
- Glycolysis / Gluconeogenesis: 49, 93
- Pyruvate metabolism: 45, 107
- Fatty acid biosynthesis: 44, 13
- Amino sugar and nucleotide sugar metabolism: 43, 63
- Glyoxylate and dicarboxylate metabolism: 39, 77
- Porphyrin and chlorophyll metabolism: 36, 41
- Glycine, serine and threonine metabolism: 34, 65
- Starch and sucrose metabolism: 34, 45
- Phenylalanine, tyrosine and tryptophan biosynthesis: 33, 41
- Pentose phosphate pathway: 32, 61
- Fructose and mannose metabolism: 32, 53
- Alanine, aspartate and glutamate metabolism: 32, 63
- Cysteine and methionine metabolism: 32, 41
- Methane metabolism: 31, 78
- Galactose metabolism: 31, 49
- Glycerophospholipid metabolism: 30, 45
- Carbon fixation pathways in prokaryotes: 29, 77
- Fatty acid degradation: 29, 14
- Ubiquinone and other terpenoid-quinone biosynthesis: 29, 34
- Folate biosynthesis: 29, 29
- Pentose and glucuronate interconversions: 28, 42
- One carbon pool by folate: 26, 24
- Citrate cycle (TCA cycle): 25, 52
- Pantothenate and CoA biosynthesis: 24, 46
- Valine, leucine and isoleucine biosynthesis: 24, 32
- Nicotinate and nicotinamide metabolism: 24, 32
- Butanoate metabolism: 23, 51
- Phenylalanine metabolism: 23, 32
- Aminoacyl-tRNA biosynthesis: 23, 51
- Glutathione metabolism: 22, 29
- Nitrogen metabolism: 22, 51
- Propanoate metabolism: 21, 35
- Carbon fixation in photosynthetic organisms: 20, 57
- Fatty acid elongation: 20, 9
- Tyrosine metabolism: 20, 24
- Lipopolysaccharide biosynthesis: 20, 29
- Valine, leucine and isoleucine degradation: 18, 16
- Vitamin B6 metabolism: 18, 17
- Biotin metabolism: 18, 18
- Terpenoid backbone biosynthesis: 16, 25
- Sulfur metabolism: 16, 25
- Lysine biosynthesis: 16, 26
- Ascorbate and aldarate metabolism: 14, 29
- Peptidoglycan biosynthesis: 14, 26
- Thiamine metabolism: 13, 17
- Riboflavin metabolism: 13, 18
- beta-Alanine metabolism: 12, 16
- Glycerolipid metabolism: 12, 19
- Cyanoamino acid metabolism: 11, 17
- Selenocompound metabolism: 11, 22
- Biosynthesis of unsaturated fatty acids: 10, 11
- Histidine metabolism: 10, 16
- Lysine degradation: 8, 9
- Benzoate degradation: 8, 17
- Dioxin degradation: 8, 13
- Taurine and hypotaurine metabolism: 8, 15
- alpha-Linolenic acid metabolism: 8, 3
- Tryptophan metabolism: 7, 9
- D-Glutamine and D-glutamate metabolism: 7, 20
- Xylene degradation: 7, 12
- Chlorocyclohexane and chlorobenzene degradation: 7, 3
- Streptomycin biosynthesis: 7, 15
- Steroid degradation: 7, 1
- Aminobenzoate degradation: 6, 8
- Phosphonate and phosphinate metabolism: 6, 9
- Lipoic acid metabolism: 6, 4
- Inositol phosphate metabolism: 5, 6
- C5-Branched dibasic acid metabolism: 5, 16
- Tropane, piperidine and pyridine alkaloid biosynthesis: 5, 7
- Phenylpropanoid biosynthesis: 5, 2
- Polyketide sugar unit biosynthesis: 4, 12
- Ether lipid metabolism: 4, 1
- Arachidonic acid metabolism: 4, 4
- Toluene degradation: 4, 4
- Chloroalkane and chloroalkene degradation: 4, 5
- Nitrotoluene degradation: 4, 7
- Biosynthesis of siderophore group nonribosomal peptides: 3, 8
- Glucosinolate biosynthesis: 3, 4
- Isoquinoline alkaloid biosynthesis: 3, 4
- Butirosin and neomycin biosynthesis: 3, 5
- Geraniol degradation: 2, 2
- Novobiocin biosynthesis: 2, 4
- Fluorobenzoate degradation: 2, 2
- D-Alanine metabolism: 2, 8
- Sphingolipid metabolism: 2, 2
- Naphthalene degradation: 2, 4
- Limonene and pinene degradation: 2, 2
- Caprolactam degradation: 2, 2
- Retinol metabolism: 2, 2
- Synthesis and degradation of ketone bodies: 1, 2
- Benzoxazinoid biosynthesis: 1, 2
- Biosynthesis of vancomycin group antibiotics: 1, 4
- Tetracycline biosynthesis: 1, 4
- Aflatoxin biosynthesis: 1, 4
- Biosynthesis of type II polyketide products: 1, 2
- Linoleic acid metabolism: 1, 1
- Zeatin biosynthesis: 1, 1
- Ethylbenzene degradation: 1, 1
- Glycosaminoglycan degradation: 1, 1
- Biosynthesis of ansamycins: 1, 4
- D-Arginine and D-ornithine metabolism: 1, 0
- Styrene degradation: 1, 1
- Polycyclic aromatic hydrocarbon degradation: 1, 1
- Primary bile acid biosynthesis: 1, 0

Biomass reaction BIOMASS_REACTION: glycine + L-tyrosine zwitterion + L-aspartate(1-) + L-lysinium(1+) + L-threonine zwitterion + L-isoleucine zwitterion + L-leucine zwitterion + L-valine zwitterion + L-argininium(1+) + L-asparagine zwitterion + glutamate(1-) + L-glutamine zwitterion + L-proline + L-histidine zwitterion + L-alanine zwitterion + L-serine + L-cysteine zwitterion + L-methionine zwitterion + L-phenylalanine + L-tryptophan zwitterion + AMP + GMP(3-) + CMP + UMP(2-) + dAMP + dGMP(2-) + dCMP(2-) + dTMP + glycogen + ATP => ADP + phosphate + biomass